One subsystem of AGORA2 Staphylococcus aureus O11, a genome-scale metabolic model of Staphylococcus aureus O11, version 2.01: 11 reactions and 12 genes.

- D-Erythrose 4-phosphate + Water + Phosphoenolpyruvate -> 2-Dehydro-3-deoxy-D-arabino-heptonate 7-phosphate + hydrogenphosphate in the cytosol. 3-deoxy-D-arabino-heptulosonate 7-phosphate synthetase (EC 4.1.2.15), encoded by unknown gene and SaO11_01587 and unknown gene.
- 2-Dehydro-3-deoxy-D-arabino-heptonate 7-phosphate -> 3-Dehydroquinate + hydrogenphosphate in the cytosol. 3-dehydroquinate synthase (EC 4.2.3.4), encoded by SaO11_01340.
- 3-Dehydroquinate -> 3-Dehydroshikimate + Water in the cytosol. 3-dehydroquinate dehydratase, irreversible (EC 4.2.1.10), encoded by SaO11_00777.
- 3-Dehydroshikimate + proton + Nicotinamide adenine dinucleotide phosphate - reduced <-> Nicotinamide adenine dinucleotide phosphate + Shikimate in the cytosol. shikimate dehydrogenase (EC 1.1.1.25), encoded by SaO11_01461.
- ATP + Shikimate -> ADP + proton + Shikimate 5-phosphate in the cytosol. shikimate kinase (EC 2.7.1.71), encoded by 948561.3.704_1.peg.
- Phosphoenolpyruvate + Shikimate 5-phosphate <-> 5-O-(1-Carboxyvinyl)-3-phosphoshikimate + hydrogenphosphate in the cytosol. 3-phosphoshikimate 1-carboxyvinyltransferase (EC 2.5.1.19), encoded by 948561.3.1594.peg.
- 5-O-(1-Carboxyvinyl)-3-phosphoshikimate -> chorismate + hydrogenphosphate in the cytosol. chorismate synthase (EC 4.2.3.5), encoded by 948561.3.1592_9.peg.
- chorismate -> Prephenate in the cytosol. chorismate mutase (EC 5.4.99.5), encoded by 948561.3.351_10.peg.
- L-Arogenate + Oxaloacetate <-> L-aspartate + Prephenate in the cytosol. L-arogenate:2-oxoglutarate aminotransferase (EC 2.6.1.57), encoded by 948561.3.1246_21.peg or 948561.3.1388_20.peg or 948561.3.2127_17.peg.
- proton + Prephenate -> Carbon dioxide + Water + keto-phenylpyruvate in the cytosol. prephenate dehydratase (EC 4.2.1.51), encoded by 948561.3.1225_13.peg.
- 2-Oxoglutarate + L-phenylalanine <-> L-glutamate + keto-phenylpyruvate in the cytosol. Phenylalanine Transaminase (EC 2.6.1.1, 2.6.1.42, 2.6.1.5, 2.6.1.57, 2.6.1.58, 2.6.1.9), encoded by 948561.3.1246_21.peg or 948561.3.1388_20.peg or 948561.3.2127_17.peg.

Subsystem: Phenylalanine metabolism